No description (dengxiao01/model_contorl): Reactions with no subsystem
Organism: Gloeobacter violaceus PCC 7421
93 reactions and 101 genes.

1. mnxr113436, EC 1.1.1.85
   NADH + CO2 + 4-methyl-2-oxopentanoate <=> (2R,3S)-3-isopropylmalate + NAD(+)  (generic compartment 1)
   Genes: leuB;gll3551
   Rhea 32271, 32272; KEGG R10052; MetaNetX MNXR113436

2. mnxr113536, EC 4.2.1.33
   (2S)-2-isopropylmalate <=> (2R,3S)-3-isopropylmalate  (generic compartment 1)
   Genes: leuC;glr3417
   Rhea 32287, 32288; KEGG R10170; MetaNetX MNXR113536

3. mnxr165835, EC 2.1.1.74
   5-methyluridine(54) in tRNA + (6S)-5,6,7,8-tetrahydrofolate + NAD(+) <=> uridine(54) in tRNA + NADH + (6R)-5,10-methylene-5,6,7,8-tetrahydrofolate  (generic compartment 1)
   Genes: trmFO;glr3603
   Rhea 16873, 16874; MetaNetX MNXR165835

4. mnxr171807, EC 2.1.1.74
   5-methyluridine(54) in tRNA + (6S)-5,6,7,8-tetrahydrofolate + NADP(+) <=> uridine(54) in tRNA + (6R)-5,10-methylene-5,6,7,8-tetrahydrofolate + NADPH  (generic compartment 1)
   Genes: trmFO;glr3603
   Rhea 62372, 62373; MetaNetX MNXR171807

5. mnxr165842, EC 2.1.2.10
   (R)-N(6)-dihydrolipoyl-L-lysyl-[protein] + (6R)-5,10-methylene-5,6,7,8-tetrahydrofolate + NH4(+) <=> (R)-N(6)-(S(8)-aminomethyldihydrolipoyl)-L-lysyl-[protein] + (6S)-5,6,7,8-tetrahydrofolate  (generic compartment 1)
   Genes: gcvT;glr3530
   Rhea 16945, 16946; MetaNetX MNXR165842

6. mnxr166347, EC 2.1.2.9
   N-formyl-L-methionyl-tRNA(fMet) + (6S)-5,6,7,8-tetrahydrofolate <=> L-methionyl-tRNA(fMet) + (6S)-10-formyltetrahydrofolate  (generic compartment 1)
   Genes: fmt;glr1831
   Rhea 24380, 24381; MetaNetX MNXR166347

7. mnxr165396, EC 6.1.1.1
   tRNA(Tyr) + ATP + L-tyrosine <=> diphosphate + AMP + L-Tyrosyl-tRNA(Tyr)  (generic compartment 1)
   Genes: tyrS;gll4415
   Rhea 10220, 10221; MetaNetX MNXR165396

8. mnxr165425, EC 6.1.1.9
   tRNA(Val) + L-valine + ATP <=> diphosphate + AMP + L-Valyl-tRNA(Val)  (generic compartment 1)
   Genes: valS;glr2919
   Rhea 10704, 10705; MetaNetX MNXR165425

9. mnxr165442, EC 6.1.1.5
   tRNA(Ile) + ATP + L-isoleucine <=> diphosphate + AMP + L-Isoleucyl-tRNA(Ile)  (generic compartment 1)
   Genes: ileS;gll3651
   Rhea 11060, 11061; MetaNetX MNXR165442

10. mnxr165485, EC 1.8.4.8
   [thioredoxin]-dithiol + 3'-phosphoadenylyl sulfate <=> [thioredoxin]-disulfide + adenosine 3',5'-bisphosphate + sulfite  (generic compartment 1)
   Genes: cysH;glr1656
   Rhea 11724, 11725; MetaNetX MNXR165485

11. mnxr165507, EC 2.7.8.7
   holo-[ACP] + adenosine 3',5'-bisphosphate <=> apo-[ACP] + CoA  (generic compartment 1)
   Genes: acpS;glr4008
   Rhea 12068, 12069; MetaNetX MNXR165507

12. mnxr165490, EC 5.3.1.9
   aldehydo-D-glucose 6-phosphate <=> keto-D-fructose 6-phosphate  (generic compartment 1)
   Genes: pgi;gll1692
   Rhea 11816, 11817; MetaNetX MNXR165490

13. mnxr165509, EC 2.3.1.180
   3-oxobutanoyl-[ACP] + CO2 + CoA <=> acetyl-CoA + carboxyacetyl-[acyl-carrier protein]  (generic compartment 1)
   Genes: fabH;glr3692
   Rhea 12080, 12081; MetaNetX MNXR165509

14. mnxr170349, EC 2.1.3.15
   N(6)-biotinyl-L-lysyl-[protein] + malonyl-CoA <=> N(6)-carboxybiotinyl-L-lysyl-[protein] + acetyl-CoA  (generic compartment 1)
   Genes: accA;gll2864 or accD;glr1605
   Rhea 54728, 54729; MetaNetX MNXR170349

15. mnxr165522, EC 6.1.1.11
   tRNA(Ser) + ATP + L-serine <=> L-seryl-tRNA(Ser) + diphosphate + AMP  (generic compartment 1)
   Genes: serS;glr0716
   Rhea 12292, 12293; MetaNetX MNXR165522

16. mnxr165582, EC 4.2.1.59
   a (2E)-enoyl-[ACP] + H2O <=> a (3R)-hydroxyacyl-[ACP]  (generic compartment 1)
   Genes: fabZ;glr1866
   Rhea 13097, 13098; MetaNetX MNXR165582

17. mnxr170150
   holo-[ACP] + a UDP-2-N,3-O-bis[(3R)-3-hydroxyacyl]-alpha-D-glucosamine <=> a (3R)-hydroxyacyl-[ACP] + a UDP-3-O-[(3R)-3-hydroxyacyl]-alpha-D-glucosamine  (generic compartment 1)
   Genes: lpxD1;glr1864 or lpxD2;glr2011 or lpxD3;glr2713
   Rhea 53836, 53837; MetaNetX MNXR170150

18. mnxr165659, EC 6.1.1.15
   tRNA(Pro) + L-proline + ATP <=> diphosphate + AMP + L-Prolyl-tRNA(Pro)  (generic compartment 1)
   Genes: proS;gll2525
   Rhea 14305, 14306; MetaNetX MNXR165659

19. mnxr165672, EC 6.3.5.6
   L-aspartyl-tRNA(Asn) + L-glutamine + ATP + H2O <=> ADP + L-glutamate + L-Asparaginyl-tRNA(Asn) + phosphate  (generic compartment 1)
   Genes: gatB;gll2342 or gatC;gsl3282
   Rhea 14513, 14514; MetaNetX MNXR165672

20. mnxr165884, EC 6.3.5.7
   L-glutamyl-tRNA(Gln) + L-glutamine + ATP + H2O <=> ADP + L-glutamate + L-Glutaminyl-tRNA(Gln) + phosphate  (generic compartment 1)
   Genes: gatA;gll1528 or gatB;gll2342 or gatC;gsl3282
   Rhea 17521, 17522; MetaNetX MNXR165884

21. mnxr166281, EC 6.1.1.17
   tRNA(Glu) + ATP + L-glutamate <=> diphosphate + AMP + L-Glutamyl-tRNA(Glu)  (generic compartment 1)
   Genes: gltX;gll2378
   Rhea 23540, 23541; MetaNetX MNXR166281

22. mnxr165528, EC 1.2.1.70
   tRNA(Glu) + (S)-4-amino-5-oxopentanoate + NADP(+) <=> L-Glutamyl-tRNA(Glu) + NADPH  (generic compartment 1)
   Genes: hemA;glr1218
   Rhea 12344, 12345; MetaNetX MNXR165528

23. mnxr165773, EC 6.1.1.14
   tRNA(Gly) + glycine + ATP <=> diphosphate + AMP + Glycyl-tRNA(Gly)  (generic compartment 1)
   Genes: glyQ;glr1446
   Rhea 16013, 16014; MetaNetX MNXR165773

24. mnxr165870, EC 6.1.1.21
   tRNA(His) + L-histidine + ATP <=> diphosphate + AMP + L-Histidyl-tRNA(His)  (generic compartment 1)
   Genes: hisS;gll2557
   Rhea 17313, 17314; MetaNetX MNXR165870

25. mnxr165903, EC 6.1.1.16
   tRNA(Cys) + ATP + L-cysteine <=> diphosphate + AMP + L-Cysteinyl-tRNA(Cys)  (generic compartment 1)
   Genes: cysS;glr0851
   Rhea 17773, 17774; MetaNetX MNXR165903

26. mnxr165929, EC 2.7.4.6
   ATP + a ribonucleoside 5'-diphosphate <=> ADP + a ribonucleoside 5'-triphosphate  (generic compartment 1)
   Genes: ndk;glr0710
   Rhea 18113, 18114; MetaNetX MNXR165929

27. mnxr166137, EC 2.7.7.48, 2.7.7.6
   RNA(n) + a ribonucleoside 5'-triphosphate <=> RNA(n+1) + diphosphate  (generic compartment 1)
   Genes: rpoA;gll3571 or rpoB;glr2283 or rpoC1;glr4277 or rpoC2;glr4278 or rpoZ;gsl1620
   Rhea 21248, 21249; MetaNetX MNXR166137

28. mnxr166188, EC 2.7.7.8
   RNA(n) + a ribonucleoside 5'-diphosphate <=> RNA(n+1) + phosphate  (generic compartment 1)
   Genes: pnp;gll3149
   Rhea 22096, 22097; MetaNetX MNXR166188

29. mnxr165934, EC 2.4.1.21
   [(1->4)-alpha-D-glucosyl](n) + ADP-alpha-D-glucose <=> [(1->4)-alpha-D-glucosyl](n+1) + ADP  (generic compartment 1)
   Genes: glgA;glr0932
   Rhea 18189, 18190; MetaNetX MNXR165934

30. mnxr165943, EC 6.1.1.23
   tRNA(Asx) + L-aspartate + ATP <=> L-aspartyl-tRNA(Asx) + diphosphate + AMP  (generic compartment 1)
   Genes: aspS;gll1928
   Rhea 18349, 18350; MetaNetX MNXR165943

31. mnxr166084, EC 6.1.1.19
   tRNA(Arg) + ATP + L-arginine <=> diphosphate + AMP + L-Arginyl-tRNA(Arg)  (generic compartment 1)
   Genes: argS;glr4279
   Rhea 20301, 20302; MetaNetX MNXR166084

32. mnxr166108, EC 6.1.1.6
   L-lysyl-tRNA(Lys) + diphosphate + AMP <=> tRNA(Lys) + L-lysine + ATP  (generic compartment 1)
   Genes: lysS;gll3356
   Rhea 20792, 20793; MetaNetX MNXR166108

33. mnxr168393, EC 6.3.4.19
   cytidine(34) in tRNA(Ile2) + L-lysine + ATP <=> lysidine(34) in tRNA(Ile2) + diphosphate + AMP  (generic compartment 1)
   Genes: tilS;gll0401
   Rhea 43744, 43745; MetaNetX MNXR168393

34. mnxr166173, EC 3.1.2.6
   glutathione + a 2-hydroxy carboxylate <=> an S-(2-hydroxyacyl)glutathione + H2O  (generic compartment 1)
   Genes: gloB;gll3339
   Rhea 21864, 21865; MetaNetX MNXR166173

35. mnxr166205, EC 5.4.99.12
   uridine(38/39/40) in tRNA <=> pseudouridine(38/39/40) in tRNA  (generic compartment 1)
   Genes: truA;gll3569
   Rhea 22376, 22377; MetaNetX MNXR166205

36. mnxr166322, EC 6.1.1.2
   tRNA(Trp) + ATP + L-tryptophan <=> diphosphate + AMP + L-Tryptophanyl-tRNA(Trp)  (generic compartment 1)
   Genes: trpS;glr3011
   Rhea 24080, 24081; MetaNetX MNXR166322

37. mnxr166324, EC 2.4.2.29
   guanosine(34) in tRNA + 7-aminomethyl-7-carbaguanine <=> 7-aminomethyl-7-carbaguanosine(34) in tRNA + guanine  (generic compartment 1)
   Genes: tgt;glr0802
   Rhea 24104, 24105; MetaNetX MNXR166324

38. mnxr166753, EC 2.4.99.17
   7-aminomethyl-7-carbaguanosine(34) in tRNA + (S)-S-adenosyl-L-methionine <=> epoxyqueuosine(34) in tRNA + adenine + L-methionine  (generic compartment 1)
   Genes: queA;glr3587
   Rhea 32155, 32156; MetaNetX MNXR166753

39. mnxr166754, EC 1.17.99.6
   queuosine(34) in tRNA + A + H2O <=> epoxyqueuosine(34) in tRNA + AH2  (generic compartment 1)
   Genes: queG;gll1464
   Rhea 32159, 32160; MetaNetX MNXR166754

40. mnxr167258, EC 2.8.4.3
   N(6)-dimethylallyladenosine(37) in tRNA + [sulfur carrier]-SH + 2 (S)-S-adenosyl-L-methionine + AH2 <=> 2-methylsulfanyl-N(6)-dimethylallyladenosine(37) in tRNA + [sulfur carrier]-H + S-adenosyl-L-homocysteine + 5'-deoxyadenosine + A + L-methionine  (generic compartment 1)
   Genes: miaB;glr4015
   Rhea 37067, 37068; MetaNetX MNXR167258

41. mnxr166186, EC 2.8.1.6
   (4R,5S)-dethiobiotin + 2 reduced [2Fe-2S]-[ferredoxin] + [sulfur carrier]-SH + 2 (S)-S-adenosyl-L-methionine <=> 2 oxidized [2Fe-2S]-[ferredoxin] + [sulfur carrier]-H + 2 5'-deoxyadenosine + biotin + 2 L-methionine  (generic compartment 1)
   Genes: bioB;glr4328
   Rhea 22060, 22061; MetaNetX MNXR166186

42. mnxr165724, EC 1.3.7.5
   4 oxidized [2Fe-2S]-[ferredoxin] + (2R,3Z)-phycocyanobilin <=> 4 reduced [2Fe-2S]-[ferredoxin] + biliverdin IXalpha  (generic compartment 1)
   Genes: pcyA;glr2589
   Rhea 15309, 15310; MetaNetX MNXR165724

43. mnxr165815, EC 2.8.1.8
   2 oxidized [2Fe-2S]-[ferredoxin] + [[Fe-S] cluster scaffold protein carrying a second [4Fe-4S](2+) cluster] + N(6)-octanoyl-L-lysyl-[protein] + 2 (S)-S-adenosyl-L-methionine <=> 2 reduced [2Fe-2S]-[ferredoxin] + (R)-N(6)-dihydrolipoyl-L-lysyl-[protein] + [[Fe-S] cluster scaffold protein] + 2 5'-deoxyadenosine + 2 hydrogen sulfide + 4 Fe(3+) + 2 L-methionine  (generic compartment 1)
   Genes: lipA1;gll1029 or lipA2;gll3526
   Rhea 16585, 16586; MetaNetX MNXR165815

44. mnxr166356, EC 1.17.7.4
   2 oxidized [2Fe-2S]-[ferredoxin] + isopentenyl diphosphate + H2O <=> 2 reduced [2Fe-2S]-[ferredoxin] + (2E)-4-hydroxy-3-methylbut-2-enyl diphosphate  (generic compartment 1)
   Genes: ispH;glr3299
   Rhea 24488, 24489; MetaNetX MNXR166356

45. mnxr166373, EC 1.17.7.4
   2 oxidized [2Fe-2S]-[ferredoxin] + dimethylallyl diphosphate + H2O <=> 2 reduced [2Fe-2S]-[ferredoxin] + (2E)-4-hydroxy-3-methylbut-2-enyl diphosphate  (generic compartment 1)
   Genes: ispH;glr3299
   Rhea 24825, 24826; MetaNetX MNXR166373

46. mnxr166459, EC 1.17.7.1
   2 oxidized [2Fe-2S]-[ferredoxin] + (2E)-4-hydroxy-3-methylbut-2-enyl diphosphate + H2O <=> 2 reduced [2Fe-2S]-[ferredoxin] + 2-C-methyl-D-erythritol 2,4-cyclic diphosphate  (generic compartment 1)
   Genes: ispG;gll3622
   Rhea 26119, 26120; MetaNetX MNXR166459

47. mnxr166656, EC 1.97.1.12
   oxidized [2Fe-2S]-[ferredoxin] + reduced + hnu <=> reduced [2Fe-2S]-[ferredoxin] + oxidized  (generic compartment 1)
   Genes: psaA;glr3438 or psaB;glr3439 or psaC;gsl3287
   Rhea 30407, 30408; MetaNetX MNXR166656

48. mnxr168241, EC 2.1.1.192
   2 oxidized [2Fe-2S]-[ferredoxin] + 2-methyladenosine(2503) in 23S rRNA + S-adenosyl-L-homocysteine + 5'-deoxyadenosine + L-methionine <=> 2 reduced [2Fe-2S]-[ferredoxin] + adenosine(2503) in 23S rRNA + 2 (S)-S-adenosyl-L-methionine  (generic compartment 1)
   Genes: rlmN;gll2079
   Rhea 42916, 42917; MetaNetX MNXR168241

49. mnxr168323, EC 2.1.1.192
   2 oxidized [2Fe-2S]-[ferredoxin] + 2-methyladenosine(37) in tRNA + S-adenosyl-L-homocysteine + 5'-deoxyadenosine + L-methionine <=> 2 reduced [2Fe-2S]-[ferredoxin] + adenosine(37) in tRNA + 2 (S)-S-adenosyl-L-methionine  (generic compartment 1)
   Genes: rlmN;gll2079
   Rhea 43332, 43333; MetaNetX MNXR168323

50. mnxr166489, EC 2.5.1.75
   adenosine(37) in tRNA + dimethylallyl diphosphate <=> N(6)-dimethylallyladenosine(37) in tRNA + diphosphate  (generic compartment 1)
   Genes: miaA;gll3248
   Rhea 26482, 26483; MetaNetX MNXR166489

51. mnxr167256, EC 2.3.1.234
   adenosine(37) in tRNA + L-threonylcarbamoyladenylate <=> N(6)-L-threonylcarbamoyladenosine(37) in tRNA + AMP  (generic compartment 1)
   Genes: tsaD;gcp;gll1354
   Rhea 37059, 37060; MetaNetX MNXR167256

52. mnxr165549, EC 2.1.1.77
   [protein]-L-beta-isoaspartate alpha-methyl ester + S-adenosyl-L-homocysteine <=> [protein]-L-beta-isoaspartate + (S)-S-adenosyl-L-methionine  (generic compartment 1)
   Genes: pcm;glr1699
   Rhea 12705, 12706; MetaNetX MNXR165549

53. mnxr166032, EC 2.1.1.182
   adenosine(1518)/adenosine(1519) in 16S rRNA + 4 (S)-S-adenosyl-L-methionine <=> N(6)-dimethyladenosine(1518)/N(6)-dimethyladenosine(1519) in 16S rRNA + 4 S-adenosyl-L-homocysteine  (generic compartment 1)
   Genes: rsmA;ksgA;gll1991
   Rhea 19609, 19610; MetaNetX MNXR166032

54. mnxr167225, EC 2.1.1.228
   guanosine(37) in tRNA + (S)-S-adenosyl-L-methionine <=> N(1)-methylguanosine(37) in tRNA + S-adenosyl-L-homocysteine  (generic compartment 1)
   Genes: trmD;glr0889
   Rhea 36899, 36900; MetaNetX MNXR167225

55. mnxr167263, EC 2.8.4.4
   3-methylsulfanyl-L-aspartate(89)-[ribosomal protein uS12]-hydrogen + [sulfur carrier]-H + S-adenosyl-L-homocysteine + 5'-deoxyadenosine + A + L-methionine <=> L-aspartate(89)-[ribosomal protein uS12]-hydrogen + [sulfur carrier]-SH + 2 (S)-S-adenosyl-L-methionine + AH2  (generic compartment 1)
   Genes: rimO;gll4317
   Rhea 37087, 37088; MetaNetX MNXR167263

56. mnxr168217, EC 2.1.1.177
   pseudouridine(1915) in 23S rRNA + (S)-S-adenosyl-L-methionine <=> N(3)-methylpseudouridine(1915) in 23S rRNA + S-adenosyl-L-homocysteine  (generic compartment 1)
   Genes: rlmH;gll1337
   Rhea 42752, 42753; MetaNetX MNXR168217

57. mnxr168236, EC 2.1.1.297
   L-glutaminyl-[peptide chain release factor] + (S)-S-adenosyl-L-methionine <=> N(5)-methyl-L-glutaminyl-[peptide chain release factor] + S-adenosyl-L-homocysteine  (generic compartment 1)
   Genes: prmC;glr1755
   Rhea 42896, 42897; MetaNetX MNXR168236

58. mnxr168244, EC 2.1.1.199
   cytidine(1402) in 16S rRNA + (S)-S-adenosyl-L-methionine <=> N(4)-methylcytidine(1402) in 16S rRNA + S-adenosyl-L-homocysteine  (generic compartment 1)
   Genes: rsmH;mraW;glr2927
   Rhea 42928, 42929; MetaNetX MNXR168244

59. mnxr170231
   N(6),N(6),N(6)-trimethyl-L-lysyl-[protein] + 3 S-adenosyl-L-homocysteine <=> L-lysyl-[protein] + 3 (S)-S-adenosyl-L-methionine  (generic compartment 1)
   Genes: prmA;glr2136
   Rhea 54192, 54193; MetaNetX MNXR170231

60. mnxr165895, EC 2.3.1.181
   octanoyl-[ACP] + L-lysyl-[protein] <=> holo-[ACP] + N(6)-octanoyl-L-lysyl-[protein]  (generic compartment 1)
   Genes: lipB;gll4414
   Rhea 17665, 17666; MetaNetX MNXR165895

61. mnxr168152, EC 2.3.1.47
   holo-[ACP] + CO2 + (S)-8-amino-7-oxononanoate <=> 6-carboxyhexanoyl-[ACP] + L-alanine  (generic compartment 1)
   Genes: bioF;gll0397
   Rhea 42288, 42289; MetaNetX MNXR168152

62. mnxr165537, EC 6.1.1.7
   tRNA(Ala) + L-alanine + ATP <=> diphosphate + AMP + L-Alanyl-tRNA(Ala)  (generic compartment 1)
   Genes: alaS;gll2348
   Rhea 12540, 12541; MetaNetX MNXR165537

63. mnxr168153, EC 2.3.1.274
   a fatty acyl-[ACP] + phosphate <=> holo-[ACP] + an acyl phosphate  (generic compartment 1)
   Genes: plsX;gll0800
   Rhea 42292, 42293; MetaNetX MNXR168153

64. mnxr165696, EC 3.6.1.7
   an acyl phosphate + H2O <=> a carboxylate + phosphate  (generic compartment 1)
   Genes: acyP;gsr3993
   Rhea 14965, 14966; MetaNetX MNXR165696

65. mnxr169382, EC 4.1.99.22
   (8S)-3',8-cyclo-7,8-dihydroguanosine 5'-triphosphate + 5'-deoxyadenosine + A + L-methionine <=> (S)-S-adenosyl-L-methionine + GTP + AH2  (generic compartment 1)
   Genes: moaA;gll3024
   Rhea 49576, 49577; MetaNetX MNXR169382

66. mnxr168982, EC 2.8.1.13
   L-cysteinyl-[protein] + 2-thiouridine(34) in tRNA + diphosphate + A + AMP <=> S-sulfanyl-L-cysteinyl-[protein] + uridine(34) in tRNA + AH2 + ATP  (generic compartment 1)
   Genes: mnmA;trmU;gll0551
   Rhea 47032, 47033; MetaNetX MNXR168982

67. mnxr189470, EC 1.11.1.21
   AH2 + H2O2 <=> A + 2 H2O  (generic compartment 1)
   Genes: katG;gll2771
   Rhea 30275, 30276; MetaNetX MNXR189470

68. mnxr165392, EC 1.3.7.2
   reduced 2[4Fe-4S]-[ferredoxin] + biliverdin IXalpha <=> oxidized 2[4Fe-4S]-[ferredoxin] + 15,16-dihydrobiliverdin  (generic compartment 1)
   Genes: pebA;glr1260
   Rhea 10168, 10169; MetaNetX MNXR165392

69. mnxr166187, EC 1.3.7.3
   reduced 2[4Fe-4S]-[ferredoxin] + 15,16-dihydrobiliverdin <=> oxidized 2[4Fe-4S]-[ferredoxin] + (3Z)-phycoerythrobilin  (generic compartment 1)
   Genes: pebB;glr1261
   Rhea 22092, 22093; MetaNetX MNXR166187

70. mnxr166532, EC 1.3.7.7
   reduced 2[4Fe-4S]-[ferredoxin] + 2 ATP + protochlorophyllide a + 2 H2O <=> oxidized 2[4Fe-4S]-[ferredoxin] + chlorophyllide a + 2 ADP + 2 phosphate  (generic compartment 1)
   Genes: chlB;glr0215 or chlL;gll2370 or chlN;gll2369
   Rhea 28202, 28203; MetaNetX MNXR166532

71. mnxr166349, EC 3.5.1.88
   N-terminal N-formyl-L-methionyl-[peptide] + H2O <=> N-terminal L-methionyl-[peptide] + formate  (generic compartment 1)
   Genes: def1;glr1729 or def2;gll2228
   Rhea 24420, 24421; MetaNetX MNXR166349

72. mnxr166363, EC 6.1.1.3
   tRNA(Thr) + L-threonine + ATP <=> diphosphate + AMP + L-Threonyl-tRNA(Thr)  (generic compartment 1)
   Genes: thrS;glr2886
   Rhea 24624, 24625; MetaNetX MNXR166363

73. mnxr166461, EC 2.5.1.78
   6,7-dimethyl-8-(1-D-ribityl)lumazine + H(+) + phosphate + 2 H2O <=> (2S)-2-hydroxy-3-oxobutyl phosphate + 5-amino-6-(D-ribitylamino)uracil  (generic compartment 1)
   Genes: ribH;glr1042
   Rhea 26152, 26153; MetaNetX MNXR166461

74. mnxr166478, EC 2.8.1.10
   [sulfur-carrier protein ThiS]-C-terminal Gly-NH-CH2-C(O)SH + 2-iminoacetate + 1-deoxy-D-xylulose 5-phosphate <=> [sulfur-carrier protein ThiS]-C-terminal Gly-Gly + 2-[(2R,5Z)-2-carboxy-4-methylthiazol-5(2H)-ylidene]ethyl phosphate + 2 H2O  (generic compartment 1)
   Genes: thiG;gll1807
   Rhea 26297, 26298; MetaNetX MNXR166478

75. mnxr166633, EC 1.3.5.2
   orotate + a quinol <=> (S)-dihydroorotate + a quinone  (generic compartment 1)
   Genes: pyrD;gll3080
   Rhea 30187, 30188; MetaNetX MNXR166633

76. mnxr166845, EC 1.14.13.81
   2 H(+) + 3 O2 + 3 NADPH + Mg-protoporphyrin IX 13-monomethyl ester <=> 3 NADP(+) + 3,8-divinyl protochlorophyllide a + 5 H2O  (generic compartment 1)
   Genes: acsF;gll3625
   Rhea 33235, 33236; MetaNetX MNXR166845

77. mnxr167163, EC 1.10.3.9
   2 a plastoquinol + O2 <=> 2 a plastoquinone + 4 hnu + 2 H2O  (generic compartment 1)
   Genes: psbA1;gll3144;;psbA3;glr0779;;psbA5;glr2322 or psbA2;glr1706 or psbA4;glr2656
   Rhea 36359, 36360; MetaNetX MNXR167163

78. mnxr168179, EC 5.4.99.25
   uridine(55) in tRNA <=> pseudouridine(55) in tRNA  (generic compartment 1)
   Genes: truB;gll3690
   Rhea 42532, 42533; MetaNetX MNXR168179

79. mnxr168189, EC 6.1.1.11
   tRNA(Sec) + ATP + L-serine <=> L-seryl-tRNA(Sec) + diphosphate + AMP  (generic compartment 1)
   Genes: serS;glr0716
   Rhea 42580, 42581; MetaNetX MNXR168189

80. mnxr168549, EC 2.7.4.6
   ATP + a 2'-deoxyribonucleoside 5'-diphosphate <=> ADP + a 2'-deoxyribonucleoside 5'-triphosphate  (generic compartment 1)
   Genes: ndk;glr0710
   Rhea 44640, 44641; MetaNetX MNXR168549

81. mnxr169169, EC 2.3.1.269
   N-terminal S-1,2-diacyl-sn-glyceryl-L-cysteinyl-[lipoprotein] + a glycerophospholipid <=> N-acyl-S-1,2-diacyl-sn-glyceryl-L-cysteinyl-[lipoprotein] + a 2-acyl-sn-glycero-3-phospholipid  (generic compartment 1)
   Genes: lnt;glr1731
   Rhea 48228, 48229; MetaNetX MNXR169169

82. mnxr170254, EC 2.7.7.n1
   L-tyrosyl-[protein] + ATP <=> O-(5'-adenylyl)-L-tyrosyl-[protein] + diphosphate  (generic compartment 1)
   Genes: selO;gll0596
   Rhea 54288, 54289; MetaNetX MNXR170254

83. mnxr170255, EC 2.7.7.n1
   L-threonyl-[protein] + ATP <=> 3-O-(5'-adenylyl)-L-threonyl-[protein] + diphosphate  (generic compartment 1)
   Genes: selO;gll0596
   Rhea 54292, 54293; MetaNetX MNXR170255

84. mnxr170284, EC 3.1.1.29
   tRNA + an N-acyl-L-amino acid <=> N-acyl-L-alpha-aminoacyl-tRNA + H2O  (generic compartment 1)
   Genes: pth;gll0538
   Rhea 54448, 54449; MetaNetX MNXR170284

85. mnxr170772, EC 2.5.1.145
   L-cysteinyl-[prolipoprotein] + 1,2-diacyl-sn-glycero-3-phospho-(1'-sn-glycerol) <=> S-1,2-diacyl-sn-glyceryl-L-cysteinyl-[prolipoprotein] + sn-glycerol 1-phosphate  (generic compartment 1)
   Genes: lgt;gll4393
   Rhea 56712, 56713; MetaNetX MNXR170772

86. mnxr171047
   3-O-(5'-adenylyl)-L-seryl-[protein] + diphosphate <=> L-seryl-[protein] + ATP  (generic compartment 1)
   Genes: selO;gll0596
   Rhea 58120, 58121; MetaNetX MNXR171047

87. mnxr194631, EC 4.2.99.18
   phospho-5'-(DNA) + (DNA)-3'-(deoxyribonucleoside 5'-phosphate)-(2,3-dehydro-2,3-deoxyribose 5'-phosphate) <=> (DNA)-(deoxyribonucleoside 5'-phosphate)-(deoxyribose 5'-phosphate)-(deoxyribonucleoside 5'-phosphate)  (generic compartment 1)
   Genes: mutM;fpg;gll3407
   Rhea 66592, 66593; MetaNetX MNXR194631

88. reac80699395
   [protein]-peptidylproline (omega=0) <=> [protein]-peptidylproline (omega=180)  (generic compartment 1)
   Genes: tig;glr4195

89. mnxr165482, EC 6.1.1.4
   tRNA(Leu) + L-leucine + ATP <=> diphosphate + AMP + L-Leucyl-tRNA(Leu)  (generic compartment 1)
   Genes: leuS;gll4081
   Rhea 11688, 11689; MetaNetX MNXR165482

90. mnxr165527, EC 2.3.2.6
   N-terminal L-lysyl-[protein] + L-Leucyl-tRNA(Leu) <=> N-terminal L-leucyl-L-lysyl-[protein] + tRNA(Leu)  (generic compartment 1)
   Genes: aat;glr1034
   Rhea 12340, 12341; MetaNetX MNXR165527

91. mnxr169498, EC 2.3.2.6
   N-terminal L-leucyl-L-arginyl-[protein] + tRNA(Leu) <=> N-terminal L-arginyl-[protein] + L-Leucyl-tRNA(Leu)  (generic compartment 1)
   Genes: aat;glr1034
   Rhea 50416, 50417; MetaNetX MNXR169498

92. mnxr166021, EC 6.1.1.20
   tRNA(Phe) + ATP + L-phenylalanine <=> diphosphate + AMP + L-Phenylalanyl-tRNA(Phe)  (generic compartment 1)
   Genes: pheS;glr3128 or pheT;gll2926
   Rhea 19413, 19414; MetaNetX MNXR166021

93. mnxr168370, EC 2.3.2.6
   an N-terminal L-alpha-aminoacyl-[protein] + L-Phenylalanyl-tRNA(Phe) <=> an N-terminal L-phenylalanyl-L-alpha-aminoacyl-[protein] + tRNA(Phe)  (generic compartment 1)
   Genes: aat;glr1034
   Rhea 43632, 43633; MetaNetX MNXR168370